Pantothenate and CoA biosynthesis in Homo sapiens
Subsystem of blankName (saracardoso/Metabolic_Models), a genome-scale metabolic model of Homo sapiens. It holds 19 reactions and 15 genes.

- ATP + pantetheine -> ADP + H+ + phosphopantetheine in the mitochondria. MAR04715 (EC 2.7.1.33, 2.7.1.34), encoded by PANK3 or PANK2 or PANK1 or PANK4. PMID 13163064, 15105273, 15659606.
- ATP + H+ + phosphopantetheine -> dephospho-CoA + PPi in the mitochondria. MAR04734 (EC 2.7.7.3), encoded by COASY. PMID 11923312, 11994049, 13163064, 15893380.
- ATP + dephospho-CoA -> ADP + CoA + H+ in the mitochondria. MAR04058 (EC 2.7.1.24), encoded by COASY. PMID 11923312, 11994049, 13163064, 15893380.
- (R)-4-phosphopantothenoyl-cysteine + ADP + H+ <-> ATP + N-pantothenoylcysteine in the mitochondria. MAR04731 (EC 2.7.1.33), encoded by PANK3 or PANK2 or PANK1 or PANK4. PMID 10625688, 13630913, 15105273, 15659606, 16040613.
- (R)-4-phosphopantothenoyl-cysteine + H+ -> CO2 + phosphopantetheine in the mitochondria. MAR04733 (EC 4.1.1.36), encoded by PPCDC. PMID 11923312, 13630913, 15893380, 4459135, 6061681.
- CoA + H2O -> dephospho-CoA + Pi in the lysosome. MAR07731 (EC 3.1.3.2), encoded by ACP2.
- ATP + dephospho-CoA -> ADP + CoA + H+ in the cytosol. MAR03871 (EC 2.7.1.24), encoded by COASY. PMID 11923312, 11994049, 13163064, 15893380.
- [ACP] + H2O -> apo-[ACP] + H+ + phosphopantetheine in the cytosol. MAR04498 (EC 3.1.4.14), no gene assigned. PMID 220505, 5671058.
- apo-[ACP] + CoA -> [ACP] + H+ + PAP in the cytosol. MAR04500 (EC 2.7.8.-), encoded by AASDHPPT. PMID 12815048, 4561013.
- ATP + H+ + phosphopantetheine <-> dephospho-CoA + PPi in the cytosol. MAR04727 (EC 2.7.7.3), encoded by COASY. PMID 11923312, 11994049, 13163064, 15893380.
- dephospho-CoA + H2O -> AMP + 2 H+ + phosphopantetheine in the cytosol. MAR04732 (EC 3.6.1.9), encoded by ENPP3 or ENPP1. PMID 11579996, 11946484.
- H2O + phosphopantetheine -> pantetheine + Pi in the cytosol. MAR08792, no gene assigned. Closed in the default model.
- ATP + pantetheine -> ADP + H+ + phosphopantetheine in the cytosol. MAR04714 (EC 2.7.1.33, 2.7.1.34), encoded by PANK3 or PANK2 or PANK1 or PANK4. PMID 13163064, 15105273, 15659606.
- H2O + pantetheine <-> cysteamine + pantothenate in the cytosol. MAR04717 (EC 3.5.1.92), encoded by VNN1 or VNN2. PMID 13163064.
- ATP + pantothenate -> ADP + D-4-phosphopantothenate + H+ in the cytosol. MAR04718 (EC 2.7.1.33), encoded by PANK3 or PANK2 or PANK1 or PANK4. PMID 10625688, 11923312, 13630913, 15105273, 15659606, 15893380, 16040613, 17242360, 2995137, 2999132, 4337331, 7084227.
- CTP + cysteine + D-4-phosphopantothenate -> (R)-4-phosphopantothenoyl-cysteine + CMP + H+ + PPi in the cytosol. MAR04723 (EC 6.3.2.5), encoded by PPCS. PMID 11923312, 12906824, 15893380.
- (R)-4-phosphopantothenoyl-cysteine + H+ -> CO2 + phosphopantetheine in the cytosol. MAR04725 (EC 4.1.1.36), encoded by PPCDC. PMID 11923312, 13630913, 15893380, 4459135, 6061681.
- (R)-4-phosphopantothenoyl-cysteine + ADP + H+ <-> ATP + N-pantothenoylcysteine in the cytosol. MAR04730 (EC 2.7.1.33), encoded by PANK3 or PANK2 or PANK1 or PANK4. PMID 10625688, 13630913, 15105273, 15659606, 16040613.
- H+ + N-pantothenoylcysteine -> CO2 + pantetheine in the cytosol. MAR04716 (EC 4.1.1.30), encoded by GCDH or SYCE2. PMID 13163064.